One subsystem of AGORA2 Salmonella enterica subsp enterica serovar Newport str CVM 35188, a genome-scale metabolic model of Salmonella enterica subsp enterica serovar Newport str CVM 35188, version 2.01: 11 reactions and 2 genes.

reaction | equation | compartment | EC | gene rule | PMID
5-aminosalicylic acid acetylation | 5-Aminosalicylic Acid (Mesalamine) + Acetyl-CoA => N-Acetyl-5-Aminosalicylic Acid + CoA | cytosol | - | 789646.3.2761_48.peg | -
Chloramphenicol Microbiota nitroreduction, periplasmatic | Chloramphenicol [periplasm] + H+ [cytosol] + NADPH [cytosol] <=> H2O [cytosol] + NADP+ [cytosol] + Nitrosochloramphenicol [periplasm] | several | - | - | -
Cytochrome Cbb3 oxidase (Ubiquinol), periplasmatic | 4 H+ [cytosol] + 0.5 O2 [cytosol] + Ubiquinol-8 [cytosol] => H2O [cytosol] + 4 H+ [periplasm] + Ubiquinone-8 [cytosol] | several | - | - | -
Clonazepam Microbiota nitroreduction, periplasmatic | Clonazepam [periplasm] + 3 H+ [cytosol] + 3 NADPH [cytosol] <=> 7-Aminoclonazepam [periplasm] + 2 H2O [cytosol] + 3 NADP+ [cytosol] | several | - | - | -
Cytosine Deaminase (5-Fluorocytosine) | 5-Fluorocytosine + H2O + H+ => 5-Fluorouracil + Ammonium | cytosol | - | 789646.3.18.peg | -
H+/K+ Gastric/Non-Gastric P-ATPase And ABC ATPase, periplasmatic | ATP [cytosol] + H2O [cytosol] + potassium [periplasm] => ADP [cytosol] + H+ [periplasm] + potassium [cytosol] + phosphate [cytosol] | several | 3.6.3.10, 3.6.3.12 | - | -
5-aminosalicylic acid acetylation | Acetyl-CoA + Isoniazid <=> N-Acetylisoniazid + CoA | cytosol | - | 789646.3.2761_48.peg | -
Nitrazepam Microbiota nitroreduction, periplasmatic | 3 H+ [periplasm] + 3 NADPH [cytosol] + Nitrazepam, Benzalin, Neozepam [periplasm] <=> 7-Amino Nitrozepam [periplasm] + 2 H2O [periplasm] + 3 NADP+ [cytosol] | several | - | - | -
Selenate reductase (2-demethylmenaquinone), periplasmatic | 2-Demethylmenaquinol 8 [cytosol] + selenate [periplasm] => 2-Demethylmenaquinone 8 [cytosol] + H2O [periplasm] + selenite [periplasm] | several | - | - | -
Selenate reductase (Menaquinol), periplasmatic | Menaquinol 8 [cytosol] + selenate [periplasm] => H2O [periplasm] + Menaquinone 8 [cytosol] + selenite [periplasm] | several | - | - | -
NAD(P) transhydrogenase, periplasmatic | 2 H+ [periplasm] + NADH [cytosol] + NADP+ [cytosol] => 2 H+ [cytosol] + NAD+ [cytosol] + NADPH [cytosol] | several | 1.6.1.1 | - | -

Genes: 789646.3.2761_48.peg, 789646.3.18.peg

Subsystem: Drug metabolism